Biosynthesis of secondary metabolites - Candidatus Arsenophonus lipoptenae
KEGG pathway asy01110
Organism: Candidatus Arsenophonus lipoptenae (Prokaryotes > Bacteria > Enterobacteria > Arsenophonus)
The steps and any description are KEGG's general ones. This genome's genes are matched to them by orthology.
Only part of this genome's gene assignments is listed here.
Class: Pathway map

[Shikimate pathway, phosphoenolpyruvate + erythrose-4P => chorismate (module M00022, complete in this genome)]
1) Phosphoenolpyruvate + D-Erythrose 4-phosphate <=> 2-Dehydro-3-deoxy-D-arabino-heptonate 7-phosphate. Phosphoenolpyruvate + D-Erythrose 4-phosphate + H2O <=> 2-Dehydro-3-deoxy-D-arabino-heptonate 7-phosphate + Orthophosphate (R01826, EC 2.5.1.54). Catalysed by 3-deoxy-7-phosphoheptulonate synthase: aroG (AUT07_00572).
2) 2-Dehydro-3-deoxy-D-arabino-heptonate 7-phosphate <=> 3-Dehydroquinate. 2-Dehydro-3-deoxy-D-arabino-heptonate 7-phosphate <=> 3-Dehydroquinate + Orthophosphate (R03083, EC 4.2.3.4). Catalysed by 3-dehydroquinate synthase: aroB (AUT07_00296).
3) 3-Dehydroquinate <=> 3-Dehydroshikimate. 3-Dehydroquinate <=> 3-Dehydroshikimate + H2O (R03084, EC 4.2.1.10). Catalysed by 3-dehydroquinate dehydratase II: aroQ (AUT07_00424).
4) 3-Dehydroshikimate <=> Shikimate. Shikimate + NADP+ <=> 3-Dehydroshikimate + NADPH + H+ (R02413, EC 1.1.1.25). Catalysed by shikimate dehydrogenase: aroE (AUT07_00478).
5) Shikimate <=> Shikimate 3-phosphate. ATP + Shikimate <=> ADP + Shikimate 3-phosphate (R02412, EC 2.7.1.71). Catalysed by shikimate kinase: aroK (AUT07_00295).
6) Shikimate 3-phosphate <=> 5-O-(1-Carboxyvinyl)-3-phosphoshikimate. Phosphoenolpyruvate + Shikimate 3-phosphate <=> Orthophosphate + 5-O-(1-Carboxyvinyl)-3-phosphoshikimate (R03460, EC 2.5.1.19). Catalysed by 3-phosphoshikimate 1-carboxyvinyltransferase: aroA (AUT07_00570).
7) 5-O-(1-Carboxyvinyl)-3-phosphoshikimate <=> Chorismate. 5-O-(1-Carboxyvinyl)-3-phosphoshikimate <=> Chorismate + Orthophosphate (R01714, EC 4.2.3.5). Catalysed by chorismate synthase: aroC (AUT07_00338).

[Riboflavin biosynthesis, plants and bacteria, GTP => riboflavin/FMN/FAD (module M00125, partly present)]
1) GTP <=> 2,5-Diamino-6-(5-phospho-D-ribosylamino)pyrimidin-4(3H)-one. GTP + 4 H2O <=> Formate + 2,5-Diamino-6-(5-phospho-D-ribosylamino)pyrimidin-4(3H)-one + 2 Orthophosphate (R00425, EC 3.5.4.25). Catalysed by GTP cyclohydrolase II: ribA (AUT07_00055).
2) 2,5-Diamino-6-(5-phospho-D-ribosylamino)pyrimidin-4(3H)-one <=> 5-Amino-6-(5'-phosphoribosylamino)uracil. 2,5-Diamino-6-(5-phospho-D-ribosylamino)pyrimidin-4(3H)-one + H2O <=> 5-Amino-6-(5'-phosphoribosylamino)uracil + Ammonia (R03459, EC 3.5.4.26). Catalysed by diaminohydroxyphosphoribosylaminopyrimidine deaminase / 5-amino-6-(5-phosphoribosylamino)uracil reductase: ribD (AUT07_00239).
3) 5-Amino-6-(5'-phosphoribosylamino)uracil <=> 5-Amino-6-(5'-phospho-D-ribitylamino)uracil. 5-Amino-6-(5'-phospho-D-ribitylamino)uracil + NADP+ <=> 5-Amino-6-(5'-phosphoribosylamino)uracil + NADPH + H+ (R03458, EC 1.1.1.193). Catalysed by diaminohydroxyphosphoribosylaminopyrimidine deaminase / 5-amino-6-(5-phosphoribosylamino)uracil reductase: ribD.
4) 5-Amino-6-(5'-phospho-D-ribitylamino)uracil <=> 5-Amino-6-(1-D-ribitylamino)uracil. Reaction R07280.
5) New starting compound: D-Ribulose 5-phosphate <=> L-3,4-Dihydroxybutan-2-one 4-phosphate. D-Ribulose 5-phosphate <=> L-3,4-Dihydroxybutan-2-one 4-phosphate + Formate (R07281, EC 4.1.99.12). Catalysed by 3,4-dihydroxy 2-butanone 4-phosphate synthase: ribB (AUT07_00447).
6) 5-Amino-6-(1-D-ribitylamino)uracil + L-3,4-Dihydroxybutan-2-one 4-phosphate <=> 6,7-Dimethyl-8-(D-ribityl)lumazine. 5-Amino-6-(1-D-ribitylamino)uracil + L-3,4-Dihydroxybutan-2-one 4-phosphate <=> 6,7-Dimethyl-8-(D-ribityl)lumazine + 2 H2O + Orthophosphate (R04457, EC 2.5.1.78). Catalysed by 6,7-dimethyl-8-ribityllumazine synthase: ribE (AUT07_00240).
7) 6,7-Dimethyl-8-(D-ribityl)lumazine <=> Riboflavin. 2 6,7-Dimethyl-8-(D-ribityl)lumazine <=> Riboflavin + 5-Amino-6-(1-D-ribitylamino)uracil (R00066, EC 2.5.1.9). Catalysed by riboflavin synthase: ribC (AUT07_00585).
8) Riboflavin <=> FMN. ATP + Riboflavin <=> ADP + FMN (R00549, EC 2.7.1.26). Catalysed by riboflavin kinase / FMN adenylyltransferase: ribF (AUT07_00266).
9) FMN <=> FAD. ATP + FMN <=> Diphosphate + FAD (R00161, EC 2.7.7.2). Catalysed by riboflavin kinase / FMN adenylyltransferase: ribF.

[Ubiquinone biosynthesis, prokaryotes, chorismate (+ polyprenyl-PP) => ubiquinol (module M00117, partly present)]
1) Chorismate <=> 4-Hydroxybenzoate. Reaction R01302.
2) 4-Hydroxybenzoate + all-trans-Polyprenyl diphosphate <=> 4-Hydroxy-3-polyprenylbenzoate. all-trans-Polyprenyl diphosphate + 4-Hydroxybenzoate <=> 4-Hydroxy-3-polyprenylbenzoate + Diphosphate (R05000, EC 2.5.1.39). Catalysed by 4-hydroxybenzoate polyprenyltransferase: ubiA (AUT07_00641).
3) 4-Hydroxy-3-polyprenylbenzoate <=> 2-Polyprenylphenol. 2-Polyprenylphenol + CO2 <=> 4-Hydroxy-3-polyprenylbenzoate (R04985, EC 4.1.1.98). Catalysed by 4-hydroxy-3-polyprenylbenzoate decarboxylase: ubiD (AUT07_00509); flavin prenyltransferase: ubiX (AUT07_00331).
4) 2-Polyprenylphenol <=> 2-Polyprenyl-6-hydroxyphenol. 2-Polyprenylphenol + NADPH + H+ + Oxygen <=> 2-Polyprenyl-6-hydroxyphenol + NADP+ + H2O (R08768, EC 1.14.13.240). Catalysed by 2-polyprenylphenol 6-hydroxylase: ubiI (AUT07_00102).
5) 2-Polyprenyl-6-hydroxyphenol <=> 2-Polyprenyl-6-methoxyphenol. 2-Polyprenyl-6-hydroxyphenol + S-Adenosyl-L-methionine <=> 2-Polyprenyl-6-methoxyphenol + S-Adenosyl-L-homocysteine (R08769, EC 2.1.1.222). Catalysed by 2-polyprenyl-6-hydroxyphenyl methylase / 3-demethylubiquinone-9 3-methyltransferase: ubiG (AUT07_00408).
6) 2-Polyprenyl-6-methoxyphenol <=> 2-Methoxy-6-all-trans-polyprenyl-1,4-benzoquinol. 2-Polyprenyl-6-methoxyphenol + Oxygen <=> 2-Methoxy-6-all-trans-polyprenyl-1,4-benzoquinol + H2O (R12658, EC 1.14.13.-). Catalysed by 2-octaprenyl-6-methoxyphenol hydroxylase: ubiH (AUT07_00101).
7) 2-Methoxy-6-all-trans-polyprenyl-1,4-benzoquinol <=> 5-Methoxy-2-methyl-3-(all-trans-polyprenyl)benzene-1,4-diol. S-Adenosyl-L-methionine + 2-Methoxy-6-all-trans-polyprenyl-1,4-benzoquinol <=> S-Adenosyl-L-homocysteine + 5-Methoxy-2-methyl-3-(all-trans-polyprenyl)benzene-1,4-diol (R09737, EC 2.1.1.201). Catalysed by demethylmenaquinone methyltransferase / 2-methoxy-6-polyprenyl-1,4-benzoquinol methylase: ubiE (AUT07_00506).
8) 5-Methoxy-2-methyl-3-(all-trans-polyprenyl)benzene-1,4-diol <=> 3-Demethylubiquinol. 5-Methoxy-2-methyl-3-(all-trans-polyprenyl)benzene-1,4-diol + Reduced acceptor + Oxygen <=> 3-Demethylubiquinol + Acceptor + H2O (R12067, EC 1.14.99.60). Catalysed by 3-demethoxyubiquinol 3-hydroxylase: ubiF (AUT07_00466).
9) 3-Demethylubiquinol <=> Ubiquinol. S-Adenosyl-L-methionine + 3-Demethylubiquinol <=> S-Adenosyl-L-homocysteine + Ubiquinol (R12657, EC 2.1.1.64). Catalysed by 2-polyprenyl-6-hydroxyphenyl methylase / 3-demethylubiquinone-9 3-methyltransferase: ubiG.

[C5 isoprenoid biosynthesis, non-mevalonate pathway (module M00096, partly present)]
1) D-Glyceraldehyde 3-phosphate + Pyruvate <=> 1-Deoxy-D-xylulose 5-phosphate. Pyruvate + D-Glyceraldehyde 3-phosphate <=> 1-Deoxy-D-xylulose 5-phosphate + CO2 (R05636, EC 2.2.1.7). Catalysed by 1-deoxy-D-xylulose-5-phosphate synthase: dxs (AUT07_00244).
2) 1-Deoxy-D-xylulose 5-phosphate <=> 2-C-Methyl-D-erythritol 4-phosphate. 2-C-Methyl-D-erythritol 4-phosphate + NADP+ <=> 1-Deoxy-D-xylulose 5-phosphate + NADPH + H+ (R05688, EC 1.1.1.267). Catalysed by 1-deoxy-D-xylulose-5-phosphate reductoisomerase: dxr (AUT07_00022).
3) 2-C-Methyl-D-erythritol 4-phosphate <=> 4-(Cytidine 5'-diphospho)-2-C-methyl-D-erythritol. 2-C-Methyl-D-erythritol 4-phosphate + CTP <=> 4-(Cytidine 5'-diphospho)-2-C-methyl-D-erythritol + Diphosphate (R05633, EC 2.7.7.60). Catalysed by 2-C-methyl-D-erythritol 4-phosphate cytidylyltransferase: ispD (AUT07_00517).
4) 4-(Cytidine 5'-diphospho)-2-C-methyl-D-erythritol <=> 2-Phospho-4-(cytidine 5'-diphospho)-2-C-methyl-D-erythritol. 4-(Cytidine 5'-diphospho)-2-C-methyl-D-erythritol + ATP <=> 2-Phospho-4-(cytidine 5'-diphospho)-2-C-methyl-D-erythritol + ADP (R05634, EC 2.7.1.148). Catalysed by 4-diphosphocytidyl-2-C-methyl-D-erythritol kinase: ispE (AUT07_00528).
5) 2-Phospho-4-(cytidine 5'-diphospho)-2-C-methyl-D-erythritol <=> 2-C-Methyl-D-erythritol 2,4-cyclodiphosphate. 2-Phospho-4-(cytidine 5'-diphospho)-2-C-methyl-D-erythritol <=> 2-C-Methyl-D-erythritol 2,4-cyclodiphosphate + CMP (R05637, EC 4.6.1.12). Catalysed by 2-C-methyl-D-erythritol 2,4-cyclodiphosphate synthase: ispF (AUT07_00518).
6) 2-C-Methyl-D-erythritol 2,4-cyclodiphosphate <=> 1-Hydroxy-2-methyl-2-butenyl 4-diphosphate. 2-C-Methyl-D-erythritol 2,4-cyclodiphosphate + 2 Reduced ferredoxin <=> 1-Hydroxy-2-methyl-2-butenyl 4-diphosphate + H2O + 2 Oxidized ferredoxin (R08689, EC 1.17.7.1). Catalysed by (E)-4-hydroxy-3-methylbut-2-enyl-diphosphate synthase: ispG (AUT07_00114). Alternatively: 1-Hydroxy-2-methyl-2-butenyl 4-diphosphate + H2O + Oxidized flavodoxin <=> 2-C-Methyl-D-erythritol 2,4-cyclodiphosphate + Reduced flavodoxin (R10859, EC 1.17.7.3). Catalysed by (E)-4-hydroxy-3-methylbut-2-enyl-diphosphate synthase: ispG.
7) 1-Hydroxy-2-methyl-2-butenyl 4-diphosphate <=> Isopentenyl diphosphate. 1-Hydroxy-2-methyl-2-butenyl 4-diphosphate + 2 Reduced ferredoxin + 2 H+ <=> Isopentenyl diphosphate + 2 Oxidized ferredoxin + H2O (R05884, EC 1.17.7.4). Catalysed by 4-hydroxy-3-methylbut-2-en-1-yl diphosphate reductase: ispH (AUT07_00263).
8) Isopentenyl diphosphate <=> Dimethylallyl diphosphate. Reaction R01123.

[Lysine biosynthesis, DAP aminotransferase pathway, aspartate => lysine (module M00527, partly present)]
1) L-Aspartate <=> 4-Phospho-L-aspartate. ATP + L-Aspartate <=> ADP + 4-Phospho-L-aspartate (R00480, EC 2.7.2.4). Catalysed by bifunctional aspartokinase / homoserine dehydrogenase 2: metL (AUT07_00327).
2) 4-Phospho-L-aspartate <=> L-Aspartate 4-semialdehyde. L-Aspartate 4-semialdehyde + Orthophosphate + NADP+ <=> 4-Phospho-L-aspartate + NADPH + H+ (R02291, EC 1.2.1.11). Catalysed by aspartate-semialdehyde dehydrogenase: asd (AUT07_00353).
3) L-Aspartate 4-semialdehyde <=> (2S,4S)-4-Hydroxy-2,3,4,5-tetrahydrodipicolinate. L-Aspartate 4-semialdehyde + Pyruvate <=> (2S,4S)-4-Hydroxy-2,3,4,5-tetrahydrodipicolinate + H2O (R10147, EC 4.3.3.7). Catalysed by 4-hydroxy-tetrahydrodipicolinate synthase: dapA (AUT07_00577).
4) (2S,4S)-4-Hydroxy-2,3,4,5-tetrahydrodipicolinate <=> 2,3,4,5-Tetrahydrodipicolinate. 2,3,4,5-Tetrahydrodipicolinate + NAD+ + H2O <=> (2S,4S)-4-Hydroxy-2,3,4,5-tetrahydrodipicolinate + NADH + H+ (R04198, EC 1.17.1.8). Catalysed by 4-hydroxy-tetrahydrodipicolinate reductase: dapB (AUT07_00262). Alternatively: 2,3,4,5-Tetrahydrodipicolinate + NADP+ + H2O <=> (2S,4S)-4-Hydroxy-2,3,4,5-tetrahydrodipicolinate + NADPH + H+ (R04199, EC 1.17.1.8). Catalysed by 4-hydroxy-tetrahydrodipicolinate reductase: dapB.
5) 2,3,4,5-Tetrahydrodipicolinate <=> LL-2,6-Diaminoheptanedioate. Reaction R07613.
6) LL-2,6-Diaminoheptanedioate <=> meso-2,6-Diaminoheptanedioate (R02735, EC 5.1.1.7). Catalysed by diaminopimelate epimerase: dapF (AUT07_00594).
7) meso-2,6-Diaminoheptanedioate <=> L-Lysine. Reaction R00451.

[Threonine biosynthesis, aspartate => homoserine => threonine (module M00018, partly present)]
1) L-Aspartate <=> 4-Phospho-L-aspartate. Reaction R00480 (metL), as in step 1 of module M00527.
2) 4-Phospho-L-aspartate <=> L-Aspartate 4-semialdehyde. Reaction R02291 (asd), as in step 2 of module M00527.
3) L-Aspartate 4-semialdehyde <=> L-Homoserine. L-Homoserine + NAD+ <=> L-Aspartate 4-semialdehyde + NADH + H+ (R01773, EC 1.1.1.3). Catalysed by bifunctional aspartokinase / homoserine dehydrogenase 2: metL. Alternatively: L-Homoserine + NADP+ <=> L-Aspartate 4-semialdehyde + NADPH + H+ (R01775, EC 1.1.1.3). Catalysed by bifunctional aspartokinase / homoserine dehydrogenase 2: metL.
4) L-Homoserine <=> O-Phospho-L-homoserine. Reaction R01771.
5) O-Phospho-L-homoserine <=> L-Threonine. Reaction R01466.

[C10-C20 isoprenoid biosynthesis, bacteria (module M00364, partly present)]
1) Dimethylallyl diphosphate + Isopentenyl diphosphate <=> Geranyl diphosphate. Dimethylallyl diphosphate + Isopentenyl diphosphate <=> Diphosphate + Geranyl diphosphate (R01658, EC 2.5.1.1). Catalysed by farnesyl diphosphate synthase: ispA (AUT07_00245).
2) Geranyl diphosphate + Isopentenyl diphosphate <=> trans,trans-Farnesyl diphosphate. Geranyl diphosphate + Isopentenyl diphosphate <=> Diphosphate + trans,trans-Farnesyl diphosphate (R02003, EC 2.5.1.10). Catalysed by farnesyl diphosphate synthase: ispA.
3) trans,trans-Farnesyl diphosphate + Isopentenyl diphosphate <=> Geranylgeranyl diphosphate. Reaction R02061.

[Further reactions]
  trans-Anhydromevalonate 5-phosphate <=> Isopentenyl phosphate. trans-Anhydromevalonate 5-phosphate <=> Isopentenyl phosphate + CO2 (R12895, EC 4.1.1.126). Catalysed by flavin prenyltransferase: ubiX.
  L-Glutamate <=> L-Glutamyl-tRNA(Glu). tRNA(Glu) + L-Glutamate + ATP <=> L-Glutamyl-tRNA(Glu) + Diphosphate + AMP (R05578, EC 6.1.1.17). Catalysed by glutamyl-tRNA synthetase: gltX (AUT07_00031).
  Protoporphyrinogen IX <=> Protoporphyrin. Protoporphyrinogen IX + 3 Quinone <=> Protoporphyrin + 3 Hydroquinone (R09489, EC 1.3.5.3). Catalysed by menaquinone-dependent protoporphyrinogen oxidase: hemG (AUT07_00512).
  Protoporphyrin <=> Heme. Protoporphyrin + Fe2+ <=> Heme + 2 H+ (R00310, EC 4.98.1.1). Catalysed by protoporphyrin/coproporphyrin ferrochelatase: hemH (AUT07_00369).
  Glycine <=> L-Serine. 5,10-Methylenetetrahydrofolate + Glycine + H2O <=> Tetrahydrofolate + L-Serine (R00945, EC 2.1.2.1). Catalysed by glycine hydroxymethyltransferase: glyA (AUT07_00494).
  Glycine <=> Ammonia. Glycine + Tetrahydrofolate + NAD+ <=> 5,10-Methylenetetrahydrofolate + Ammonia + CO2 + NADH + H+ (R01221, EC 1.4.1.27). Catalysed by dihydrolipoyl dehydrogenase: lpdA (AUT07_00151).
  Demethylmenaquinol <=> Menaquinol. Demethylmenaquinol + S-Adenosyl-L-methionine <=> Menaquinol + S-Adenosyl-L-homocysteine (R09736, EC 2.1.1.163). Catalysed by demethylmenaquinone methyltransferase / 2-methoxy-6-polyprenyl-1,4-benzoquinol methylase: ubiE.
  Anthraniloyl-CoA <=> 2-Methylquinolin-4-ol. Anthraniloyl-CoA + 2 Malonyl-CoA <=> 2-Methylquinolin-4-ol + 3 CO2 + 3 CoA (R12049, EC 2.3.1.-). Catalysed by acyl carrier protein: acpP (AUT07_00075).
  L-Methionine <=> S-Adenosyl-L-methionine. Orthophosphate + Diphosphate + S-Adenosyl-L-methionine <=> ATP + L-Methionine + H2O (R00177, EC 2.5.1.6). Catalysed by S-adenosylmethionine synthetase: metK (AUT07_00311).
  (S)-Malate <=> Oxaloacetate. (S)-Malate + NAD+ <=> Oxaloacetate + NADH + H+ (R00342, EC 1.1.1.37). Catalysed by malate dehydrogenase: mdh (AUT07_00614).
  L-Glutamine <=> Carbamoyl phosphate. 2 ATP + L-Glutamine + HCO3- + H2O <=> 2 ADP + Orthophosphate + L-Glutamate + Carbamoyl phosphate (R00575, EC 6.3.5.5). Catalysed by carbamoyl-phosphate synthase large subunit: carB (AUT07_00260); carbamoyl-phosphate synthase small subunit: carA (AUT07_00261).
  Phenylpyruvate <=> L-Phenylalanine. L-Phenylalanine + 2-Oxoglutarate <=> Phenylpyruvate + L-Glutamate (R00694, EC 2.6.1.1). Catalysed by aspartate aminotransferase: aspC (AUT07_00561).
  L-Glutamate + L-Cysteine => gamma-L-Glutamyl-L-cysteine. ATP + L-Glutamate + L-Cysteine <=> ADP + Orthophosphate + gamma-L-Glutamyl-L-cysteine (R00894, EC 6.3.2.2). Catalysed by glutamate---cysteine ligase: gshA (AUT07_00379).
  trans,trans-Farnesyl diphosphate <=> di-trans,poly-cis-Undecaprenyl diphosphate. trans,trans-Farnesyl diphosphate + 8 Isopentenyl diphosphate <=> di-trans,poly-cis-Undecaprenyl diphosphate + 8 Diphosphate (R06447, EC 2.5.1.31). Catalysed by undecaprenyl diphosphate synthase: ispU (AUT07_00021).
  trans,trans-Farnesyl diphosphate <=> all-trans-Octaprenyl diphosphate. trans,trans-Farnesyl diphosphate + 5 Isopentenyl diphosphate <=> all-trans-Octaprenyl diphosphate + 5 Diphosphate (R09248, EC 2.5.1.90). Catalysed by octaprenyl-diphosphate synthase: ispB (AUT07_00615).
  Acyl-carrier protein + Malonyl-CoA <=> Malonyl-[acyl-carrier protein]. Malonyl-CoA + Acyl-carrier protein <=> CoA + Malonyl-[acyl-carrier protein] (R01626, EC 2.3.1.39). Catalysed by [acyl-carrier-protein] S-malonyltransferase: fabD (AUT07_00073).
  Acetyl-CoA <=> Malonyl-CoA. ATP + Acetyl-CoA + HCO3- <=> ADP + Orthophosphate + Malonyl-CoA (R00742, EC 6.4.1.2). Catalysed by acetyl-CoA carboxylase, biotin carboxylase subunit: accC (AUT07_00422); acetyl-CoA carboxylase carboxyl transferase subunit alpha: accA (AUT07_00011); acetyl-CoA carboxylase carboxyl transferase subunit beta: accD (AUT07_00334); acetyl-CoA carboxylase biotin carboxyl carrier protein: accB (AUT07_00423).
  Malonyl-CoA <=> Dodecanoyl-[acyl-carrier protein]. Malonyl-CoA + Acetyl-CoA <=> Dodecanoyl-[acyl-carrier protein] (R11671). Catalysed by 3-oxoacyl-[acyl-carrier protein] reductase: fabG (AUT07_00074); enoyl-[acyl-carrier protein] reductase I: fabI (AUT07_00533); [acyl-carrier-protein] S-malonyltransferase: fabD.
  L-Aspartate <=> Oxaloacetate. L-Aspartate + 2-Oxoglutarate <=> Oxaloacetate + L-Glutamate (R00355, EC 2.6.1.1). Catalysed by aspartate aminotransferase: aspC.
  Pyruvate <=> Phosphoenolpyruvate. ATP + Pyruvate <=> ADP + Phosphoenolpyruvate (R00200, EC 2.7.1.40). Catalysed by pyruvate kinase: pykF (AUT07_00090).
  Pyruvate <=> Acetyl-CoA. Pyruvate + CoA + NAD+ <=> Acetyl-CoA + CO2 + NADH + H+ (R00209, EC 1.2.1.104). Catalysed by pyruvate dehydrogenase E1 component: aceE (AUT07_00153); dihydrolipoyl dehydrogenase: lpdA; pyruvate dehydrogenase E2 component (dihydrolipoyllysine-residue acetyltransferase): aceF (AUT07_00152).
  4-Coumarate <=> 4-Hydroxystyrene. 4-Coumarate <=> 4-Hydroxystyrene + CO2 (R02952, EC 4.1.1.102). Catalysed by flavin prenyltransferase: ubiX.
  L-Tyrosine <=> 3-(4-Hydroxyphenyl)pyruvate. L-Tyrosine + 2-Oxoglutarate <=> 3-(4-Hydroxyphenyl)pyruvate + L-Glutamate (R00734, EC 2.6.1.1). Catalysed by aspartate aminotransferase: aspC.
  Dimethylallyl diphosphate <=> tRNA containing 6-isopentenyladenosine. Dimethylallyl diphosphate + tRNA adenine <=> Diphosphate + tRNA containing 6-isopentenyladenosine (R01122, EC 2.5.1.75). Catalysed by tRNA dimethylallyltransferase: miaA (AUT07_00603).
  Dimethylallyl diphosphate <=> 1-Hydroxy-2-methyl-2-butenyl 4-diphosphate. Dimethylallyl diphosphate + 2 Oxidized ferredoxin + H2O <=> 1-Hydroxy-2-methyl-2-butenyl 4-diphosphate + 2 Reduced ferredoxin + 2 H+ (R08210, EC 1.17.7.4). Catalysed by 4-hydroxy-3-methylbut-2-en-1-yl diphosphate reductase: ispH.
  2-Oxoglutarate <=> Succinyl-CoA. 2-Oxoglutarate + CoA + NAD+ <=> Succinyl-CoA + CO2 + NADH + H+ (R08549, EC 1.2.1.105). Catalysed by 2-oxoglutarate dehydrogenase E1 component: sucA (AUT07_00315); dihydrolipoyl dehydrogenase: lpdA; 2-oxoglutarate dehydrogenase E2 component (dihydrolipoamide succinyltransferase): sucB (AUT07_00316).
  3-Phospho-D-glycerate <=> 3-Phospho-D-glyceroyl phosphate. ATP + 3-Phospho-D-glycerate <=> ADP + 3-Phospho-D-glyceroyl phosphate (R01512, EC 2.7.2.3). Catalysed by phosphoglycerate kinase: pgk (AUT07_00208).
  O-Phospho-L-serine <=> 3-Phosphonooxypyruvate. O-Phospho-L-serine + 2-Oxoglutarate <=> 3-Phosphonooxypyruvate + L-Glutamate (R04173, EC 2.6.1.52). Catalysed by phosphoserine aminotransferase: serC (AUT07_00571).
  2-Phospho-D-glycerate <=> Phosphoenolpyruvate. 2-Phospho-D-glycerate <=> Phosphoenolpyruvate + H2O (R00658, EC 4.2.1.11). Catalysed by enolase 1/2/3: eno (AUT07_00215).
  2-Phospho-D-glycerate <=> 3-Phospho-D-glycerate (R01518, EC 5.4.2.11). Catalysed by 2,3-bisphosphoglycerate-dependent phosphoglycerate mutase: gpmA (AUT07_00028).
  Ammonia <=> L-Glutamine. L-Glutamine + H2O <=> L-Glutamate + Ammonia (R00256, EC 6.3.5.5). Catalysed by carbamoyl-phosphate synthase large subunit: carB; carbamoyl-phosphate synthase small subunit: carA.
  CDP-diacylglycerol <=> Phosphatidylserine. CDP-diacylglycerol + L-Serine <=> CMP + Phosphatidylserine (R01800, EC 2.7.8.8). Catalysed by CDP-diacylglycerol---serine O-phosphatidyltransferase: pssA (AUT07_00592).
  Phosphatidylserine <=> Phosphatidylethanolamine. Phosphatidylserine <=> Phosphatidylethanolamine + CO2 (R02055, EC 4.1.1.65). Catalysed by phosphatidylserine decarboxylase: psd (AUT07_00598).
  Phosphatidate <=> CDP-diacylglycerol. CTP + Phosphatidate <=> Diphosphate + CDP-diacylglycerol (R01799, EC 2.7.7.41). Catalysed by phosphatidate cytidylyltransferase: cdsA (AUT07_00020).
  Phosphatidate <=> 1-Acyl-sn-glycerol 3-phosphate. Phosphatidate + CoA <=> 1-Acyl-sn-glycerol 3-phosphate + Acyl-CoA (R02241, EC 2.3.1.51). Catalysed by 1-acyl-sn-glycerol-3-phosphate acyltransferase: plsC (AUT07_00413).
  sn-Glycerol 3-phosphate <=> Glycerone phosphate. sn-Glycerol 3-phosphate + NAD+ <=> Glycerone phosphate + NADH + H+ (R00842, EC 1.1.1.94). Catalysed by glycerol-3-phosphate dehydrogenase (NAD(P)+): gpsA (AUT07_00138).
  sn-Glycerol 3-phosphate <=> Glycerone phosphate. sn-Glycerol 3-phosphate + NADP+ <=> Glycerone phosphate + NADPH + H+ (R00844, EC 1.1.1.94). Catalysed by glycerol-3-phosphate dehydrogenase (NAD(P)+): gpsA.
  sn-Glycerol 3-phosphate <=> 1-Acyl-sn-glycerol 3-phosphate. sn-Glycerol 3-phosphate + Acyl-CoA <=> 1-Acyl-sn-glycerol 3-phosphate + CoA (R00851, EC 2.3.1.15). Catalysed by glycerol-3-phosphate O-acyltransferase: plsB (AUT07_00642).
  D-Ribulose 5-phosphate <=> D-Xylulose 5-phosphate (R01529, EC 5.1.3.1). Catalysed by ribulose-phosphate 3-epimerase: rpe (AUT07_00298).
  2-Polyprenyl-6-methoxyphenol <=> 2-Polyprenyl-6-methoxy-1,4-benzoquinone. 2-Polyprenyl-6-methoxyphenol + Oxygen <=> 2-Polyprenyl-6-methoxy-1,4-benzoquinone + H2O (R08773, EC 1.14.13.-). Catalysed by 2-octaprenyl-6-methoxyphenol hydroxylase: ubiH.
  2-Polyprenyl-6-methoxy-1,4-benzoquinone <=> 2-Polyprenyl-3-methyl-6-methoxy-1,4-benzoquinone. 2-Polyprenyl-6-methoxy-1,4-benzoquinone + S-Adenosyl-L-methionine <=> 2-Polyprenyl-3-methyl-6-methoxy-1,4-benzoquinone + S-Adenosyl-L-homocysteine (R08774). Catalysed by demethylmenaquinone methyltransferase / 2-methoxy-6-polyprenyl-1,4-benzoquinol methylase: ubiE.
  2-Polyprenyl-3-methyl-6-methoxy-1,4-benzoquinone <=> 2-Polyprenyl-3-methyl-5-hydroxy-6-methoxy-1,4-benzoquinone. 2-Polyprenyl-3-methyl-6-methoxy-1,4-benzoquinone + Reduced acceptor + Oxygen <=> 2-Polyprenyl-3-methyl-5-hydroxy-6-methoxy-1,4-benzoquinone + Acceptor + H2O (R08775, EC 1.14.13.-). Catalysed by 3-demethoxyubiquinol 3-hydroxylase: ubiF.
  D-Fructose 6-phosphate <=> D-Fructose 1,6-bisphosphate. ATP + D-Fructose 6-phosphate <=> ADP + D-Fructose 1,6-bisphosphate (R00756, EC 2.7.1.11). Catalysed by 6-phosphofructokinase 1: pfkA (AUT07_00341).
  D-Fructose 1,6-bisphosphate <=> Glycerone phosphate + D-Glyceraldehyde 3-phosphate (R01068, EC 4.1.2.13). Catalysed by fructose-bisphosphate aldolase, class II: fbaA (AUT07_00207).
  D-Glyceraldehyde 3-phosphate <=> Glycerone phosphate (R01015, EC 5.3.1.1). Catalysed by triosephosphate isomerase (TIM): tpiA (AUT07_00401).
  D-Glyceraldehyde 3-phosphate <=> 3-Phospho-D-glyceroyl phosphate. D-Glyceraldehyde 3-phosphate + Orthophosphate + NAD+ <=> 3-Phospho-D-glyceroyl phosphate + NADH + H+ (R01061, EC 1.2.1.12). Catalysed by glyceraldehyde 3-phosphate dehydrogenase (phosphorylating): gapA (AUT07_00064).
  D-Glyceraldehyde 3-phosphate + D-Fructose 6-phosphate <=> D-Erythrose 4-phosphate + D-Xylulose 5-phosphate. D-Fructose 6-phosphate + D-Glyceraldehyde 3-phosphate <=> D-Erythrose 4-phosphate + D-Xylulose 5-phosphate (R01067, EC 2.2.1.1). Catalysed by transketolase: tktA (AUT07_00210).
  D-Glyceraldehyde 3-phosphate + Sedoheptulose 7-phosphate <=> D-Xylulose 5-phosphate + D-Ribose 5-phosphate. Sedoheptulose 7-phosphate + D-Glyceraldehyde 3-phosphate <=> D-Ribose 5-phosphate + D-Xylulose 5-phosphate (R01641, EC 2.2.1.1). Catalysed by transketolase: tktA.
  D-Ribose 5-phosphate <=> 5-Phospho-alpha-D-ribose 1-diphosphate. ATP + D-Ribose 5-phosphate <=> AMP + 5-Phospho-alpha-D-ribose 1-diphosphate (R01049, EC 2.7.6.1). Catalysed by ribose-phosphate pyrophosphokinase: prs (AUT07_00529).
  D-Ribose 5-phosphate <=> D-Ribulose 5-phosphate (R01056, EC 5.3.1.6). Catalysed by ribose 5-phosphate isomerase A: rpiA (AUT07_00100).
  2-Oxoadipate <=> Glutaryl-CoA. 2-Oxoadipate + CoA + NAD+ <=> Glutaryl-CoA + CO2 + NADH + H+ (R01933, EC 1.2.1.-). Catalysed by dihydrolipoyl dehydrogenase: lpdA; 2-oxoglutarate dehydrogenase E2 component (dihydrolipoamide succinyltransferase): sucB.
  D-Glucose 1-phosphate <=> alpha-D-Glucose 6-phosphate (R00959, EC 5.4.2.2). Catalysed by phosphoglucomutase: pgm (AUT07_00458).
  alpha-D-Glucose 6-phosphate <=> beta-D-Glucose 6-phosphate (R02739, EC 5.3.1.9). Catalysed by glucose-6-phosphate isomerase: pgi (AUT07_00640).
  beta-D-Glucose 6-phosphate <=> D-Glucono-1,5-lactone 6-phosphate. beta-D-Glucose 6-phosphate + NADP+ <=> D-Glucono-1,5-lactone 6-phosphate + NADPH + H+ (R02736, EC 1.1.1.363, 1.1.1.49). Catalysed by glucose-6-phosphate 1-dehydrogenase: zwf (AUT07_00669).
  D-Glucono-1,5-lactone 6-phosphate <=> 6-Phospho-D-gluconate. D-Glucono-1,5-lactone 6-phosphate + H2O <=> 6-Phospho-D-gluconate (R02035, EC 3.1.1.31). Catalysed by 6-phosphogluconolactonase: pgl (AUT07_00271).
  6-Phospho-D-gluconate <=> D-Ribulose 5-phosphate. 6-Phospho-D-gluconate + NADP+ <=> D-Ribulose 5-phosphate + CO2 + NADPH + H+ (R01528, EC 1.1.1.44). Catalysed by 6-phosphogluconate dehydrogenase: gnd (AUT07_00301).
  6-Phospho-D-gluconate <=> D-Ribulose 5-phosphate. 6-Phospho-D-gluconate + NAD+ <=> D-Ribulose 5-phosphate + CO2 + NADH + H+ (R10221, EC 1.1.1.343). Catalysed by 6-phosphogluconate dehydrogenase: gnd.
  beta-D-Glucose 6-phosphate <=> D-Glucono-1,5-lactone 6-phosphate. beta-D-Glucose 6-phosphate + NAD+ <=> D-Glucono-1,5-lactone 6-phosphate + NADH + H+ (R10907, EC 1.1.1.363). Catalysed by glucose-6-phosphate 1-dehydrogenase: zwf.
  alpha-D-Glucose 6-phosphate <=> beta-D-Fructose 6-phosphate (R02740, EC 5.3.1.9). Catalysed by glucose-6-phosphate isomerase: pgi.
  alpha-D-Glucose 6-phosphate <=> D-Fructose 6-phosphate (R13199, EC 5.3.1.9). Catalysed by glucose-6-phosphate isomerase: pgi.
  D-Glucose 1-phosphate <=> D-Glucose 6-phosphate (R08639, EC 5.4.2.2). Catalysed by phosphoglucomutase: pgm.
  D-Glucose 6-phosphate <=> D-Fructose 6-phosphate (R00771, EC 5.3.1.9). Catalysed by glucose-6-phosphate isomerase: pgi.
  1D-myo-Inositol 3-phosphate <=> myo-Inositol. 1D-myo-Inositol 3-phosphate + H2O <=> myo-Inositol + Orthophosphate (R01187, EC 3.1.3.25). Catalysed by myo-inositol-1(or 4)-monophosphatase: suhB (AUT07_00118).
  Succinate <=> Succinyl-CoA. ATP + Succinate + CoA <=> ADP + Orthophosphate + Succinyl-CoA (R00405, EC 6.2.1.5). Catalysed by succinyl-CoA synthetase alpha subunit: sucD (AUT07_00318); succinyl-CoA synthetase beta subunit: sucC (AUT07_00317).
  Fe-coproporphyrin III <=> Coproporphyrin III. Fe-coproporphyrin III + 2 H+ <=> Coproporphyrin III + Fe2+ (R11329, EC 4.99.1.9). Catalysed by protoporphyrin/coproporphyrin ferrochelatase: hemH.
  Aminofructose 6-phosphate <=> Iminoerythrose 4-phosphate. Aminofructose 6-phosphate + D-Ribose 5-phosphate <=> Iminoerythrose 4-phosphate + Sedoheptulose 7-phosphate (R06590, EC 2.2.1.1). Catalysed by transketolase: tktA.
  AMP <=> ADP. ATP + AMP <=> 2 ADP (R00127, EC 2.7.4.3). Catalysed by adenylate kinase: adk (AUT07_00370).
  IMP <=> Xanthosine 5'-phosphate. IMP + NAD+ + H2O <=> Xanthosine 5'-phosphate + NADH + H+ (R01130, EC 1.1.1.205). Catalysed by IMP dehydrogenase: guaB (AUT07_00574).
  Xanthosine 5'-phosphate <=> Xanthine. Xanthosine 5'-phosphate + Diphosphate <=> Xanthine + 5-Phospho-alpha-D-ribose 1-diphosphate (R02142, EC 2.4.2.8). Catalysed by hypoxanthine phosphoribosyltransferase: hpt (AUT07_00225).
  Apo-[acyl-carrier protein] <=> Acyl-carrier protein. CoA + Apo-[acyl-carrier protein] <=> Adenosine 3',5'-bisphosphate + Acyl-carrier protein (R01625, EC 2.7.8.7). Catalysed by holo-[acyl-carrier protein] synthase: acpS (AUT07_00675).
  1-(5'-Phosphoribosyl)-5-amino-4-(N-succinocarboxamide)-imidazole <=> 1-(5'-Phosphoribosyl)-5-amino-4-imidazolecarboxamide. 1-(5'-Phosphoribosyl)-5-amino-4-(N-succinocarboxamide)-imidazole <=> Fumarate + 1-(5'-Phosphoribosyl)-5-amino-4-imidazolecarboxamide (R04559, EC 4.3.2.2). Catalysed by adenylosuccinate lyase: purB (AUT07_00534).
  2-Octaprenyl-6-methoxy-1,4-benzoquinone <=> 2-Octaprenyl-3-methyl-6-methoxy-1,4-benzoquinone. 2-Octaprenyl-6-methoxy-1,4-benzoquinone + S-Adenosyl-L-methionine <=> 2-Octaprenyl-3-methyl-6-methoxy-1,4-benzoquinone + S-Adenosyl-L-homocysteine (R04990). Catalysed by demethylmenaquinone methyltransferase / 2-methoxy-6-polyprenyl-1,4-benzoquinol methylase: ubiE.
  2-Octaprenyl-3-methyl-5-hydroxy-6-methoxy-1,4-benzoquinone <=> Ubiquinone-8. 2-Octaprenyl-3-methyl-5-hydroxy-6-methoxy-1,4-benzoquinone + S-Adenosyl-L-methionine <=> Ubiquinone-8 + S-Adenosyl-L-homocysteine (R05614, EC 2.1.1.64). Catalysed by 2-polyprenyl-6-hydroxyphenyl methylase / 3-demethylubiquinone-9 3-methyltransferase: ubiG.
  UDP-glucose <=> D-Glucose 1-phosphate. UTP + D-Glucose 1-phosphate <=> Diphosphate + UDP-glucose (R00289, EC 2.7.7.9). Catalysed by UTP--glucose-1-phosphate uridylyltransferase: galU (AUT07_00061).
  Enzyme N6-(dihydrolipoyl)lysine + NAD+ <=> Enzyme N6-(lipoyl)lysine + NADH + H+ (R07618, EC 1.8.1.4). Catalysed by dihydrolipoyl dehydrogenase: lpdA.

[Other genes on the map]
  plsX (AUT07_00071): Phosphate acyltransferase [K03621; EC 2.3.1.274]

[Modules complete in this genome]
  Shikimate pathway, phosphoenolpyruvate + erythrose-4P => chorismate (M00022)
